Pyrimidine metabolism in Faecalibacterium prausnitzii
Subsystem of Faecalibacterium_prausnitzii (ChildrenGutMicrobialGEMs), a genome-scale metabolic model of Faecalibacterium prausnitzii. It holds 42 reactions.

- H2O + 2',3'-Cyclic CMP => 3'-CMP in the cytosol. 2',3'-Cyclic CMP 3'-nucleotidohydrolase (EC 3.1.4.16), no gene assigned.
- ATP + dCMP <=> ADP + dCDP in the cytosol. ATP:CMP phosphotransferase (EC 2.7.4.14), no gene assigned.
- ATP + NH3 + UTP <=> 2 H+ + ADP + Phosphate + CTP in the cytosol. UTP:ammonia ligase(ADP-forming) (EC 6.3.4.2), no gene assigned.
- trdrd + CTP => H2O + trdox + dCTP in the cytosol. Ribonucleotide reductase: CTP (EC 1.17.4.2), no gene assigned.
- H+ + trdox + NADPH <=> trdrd + NADP in the cytosol. TRDR (EC 1.6.4.5), no gene assigned.
- trdrd + UTP => H2O + trdox + dUTP in the cytosol. Ribonucleotide reductase: UTP (EC 1.17.4.2), no gene assigned.
- H2O + dUTP => PPi + dUMP in the cytosol. dUTP nucleotidohydrolase (EC 3.6.1.19), no gene assigned.
- ATP + Deoxyuridine <=> ADP + dUMP in the cytosol. ATP:deoxyuridine 5'-phosphotransferase (EC 2.7.1.21), no gene assigned.
- H2O + dUMP => H+ + Phosphate + Deoxyuridine in the cytosol. 5'-nucleotidase (dUMP) (EC 3.1.3.5), no gene assigned.
- H+ + Phosphate + Deoxyuridine <=> deoxyribose-1-phosphate + Uracil in the cytosol. deoxyuridine:orthophosphate 2-deoxy-D-ribosyltransferase (EC 2.4.2.1), no gene assigned.
- PRPP + Uracil => PPi + UMP in the cytosol. UMP:pyrophosphate phosphoribosyltransferase (EC 2.4.2.9), no gene assigned.
- H2O + UMP => H+ + Phosphate + Uridine in the cytosol. Uridine 5'-monophosphate phosphohydrolase (EC 3.1.3.5), no gene assigned.
- Uridine + ITP <=> UMP + IDP in the cytosol. ITP:uridine 5'-phosphotransferase (EC 2.7.1.48), no gene assigned.
- Cytidine + ITP <=> CMP + IDP in the cytosol. ITP:cytidine 5'-phosphotransferase (EC 2.7.1.48), no gene assigned.
- ATP + UMP <=> ADP + UDP in the cytosol. ATP:nucleoside-phosphate phosphotransferase (EC 2.7.4.-), no gene assigned.
- ATP + Uridine <=> ADP + UMP in the cytosol. ATP:uridine 5'-phosphotransferase (EC 2.7.1.48), no gene assigned.
- GTP + Uridine <=> GDP + UMP in the cytosol. GTP:uridine 5'-phosphotransferase (EC 2.7.1.48), no gene assigned.
- H+ + Phosphate + Uridine <=> Ribose 1-phosphate + Uracil in the cytosol. Uridine:orthophosphate ribosyltransferase (EC 2.4.2.2), no gene assigned.
- ribose-5-phosphate + Uracil => H2O + Pseudouridine 5'-phosphate in the cytosol. Uracil hydro-lyase (adding D-ribose 5-phosphate) (EC 4.2.1.70), no gene assigned.
- H+ + Phosphate + Cytidine <=> Ribose 1-phosphate + Cytosine in the cytosol. Cytidine:orthophosphate alpha-D-ribosyltransferase (EC 2.4.2.2), no gene assigned.
- ATP + dUMP <=> ADP + dUDP in the cytosol. ATP:dTMP phosphotransferase (EC 2.7.4.4), no gene assigned.
- dUMP + 5-10-Methylenetetrahydrofolate + FADH2 => Tetrahydrofolate + FAD + dTMP in the cytosol. 5,10-methylenetetrahydrofolate,FADH2:dUMP C-methyltransferase (EC 2.1.1.148), encoded by unknown gene.
- ATP + Thymidine <=> ADP + dTMP in the cytosol. ATP:thymidine 5'-phosphotransferase (EC 2.7.1.21), no gene assigned.
- ATP + dTMP <=> ADP + dTDP in the cytosol. ATP:dTMP phosphotransferase (EC 2.7.4.12), no gene assigned.
- H2O + dTMP => H+ + Phosphate + Thymidine in the cytosol. Thymidylate 5'-phosphohydrolase (EC 3.1.3.35), no gene assigned.
- O2 + S-Dihydroorotate => H2O2 + Orotate in the cytosol. (S)-Dihydroorotate:oxygen oxidoreductase (EC 1.3.3.1), no gene assigned.
- PRPP + Orotate => PPi + Orotidylic acid in the cytosol. Orotidine-5'-phosphate:pyrophosphate phosphoribosyltransferase (EC 2.4.2.10), no gene assigned.
- H+ + Orotidylic acid => CO2 + UMP in the cytosol. Orotidine-5'-phosphate carboxy-lyase (EC 4.1.1.23), no gene assigned.
- H2O + CMP => H+ + Phosphate + Cytidine in the cytosol. Cytidine-5'-monophosphate phosphohydrolase (EC 3.1.3.5), no gene assigned.
- Cytidine + GTP <=> CMP + GDP in the cytosol. GTP:cytidine 5'-phosphotransferase (EC 2.7.1.-), no gene assigned.
- H+ + H2O + Cytidine => NH3 + Uridine in the cytosol. Cytidine aminohydrolase (EC 3.5.4.5), no gene assigned.
- Cytidine + UTP <=> CMP + UDP in the cytosol. UTP:cytidine 5'-phosphotransferase (EC 2.7.1.48), no gene assigned.
- ATP + Cytidine <=> ADP + CMP in the cytosol. ATP:cytidine 5'-phosphotransferase (EC 2.7.1.-), no gene assigned.
- ATP + CMP <=> ADP + CDP in the cytosol. ATP:CMP phosphotransferase (EC 2.7.4.14), no gene assigned.
- H2O + 2',3'-Cyclic UMP => 3'-UMP in the cytosol. 2',3'-Cyclic UMP 3'-nucleotidohydrolase (EC 3.1.4.16), no gene assigned.
- H2O + dCMP => H+ + Phosphate + Deoxycytidine in the cytosol. 2'-Deoxycytidine 5'-monophosphate phosphohydrolase (EC 3.1.3.-), no gene assigned.
- H+ + H2O + Deoxycytidine => NH3 + Deoxyuridine in the cytosol. Deoxycytidine aminohydrolase (EC 3.5.4.14), no gene assigned.
- H2O + S-Dihydroorotate <=> H+ + N-Carbamoyl-L-aspartate in the cytosol. (S)-Dihydroorotate amidohydrolase (EC 3.5.2.3), no gene assigned.
- 2 ATP + H2O + H2CO3 + L-Glutamine => H+ + 2 ADP + Phosphate + L-Glutamate + Carbamoylphosphate in the cytosol. Carbon-dioxide:L-glutamine amido-ligase (ADP-forming, (EC 6.3.5.5), no gene assigned.
- L-Aspartate + Carbamoylphosphate => 2 H+ + Phosphate + N-Carbamoyl-L-aspartate in the cytosol. Carbamoyl-phosphate:L-aspartate carbamoyltransferase (EC 2.1.3.2), no gene assigned.
- H+ + H2O + dCMP => NH3 + dUMP in the cytosol. dCMP aminohydrolase (EC 3.5.4.12), no gene assigned.
- ATP + H2O + L-Glutamine + UTP => 2 H+ + ADP + Phosphate + L-Glutamate + CTP in the cytosol. UTP:ammonia ligase(ADP-forming) (EC 6.3.4.2), no gene assigned.